One subsystem of AGORA 1.03 Bacteroides sp. 9_1_42FAA, a genome-scale metabolic model of Bacteroides sp. 9_1_42FAA: 118 reactions and 68 genes.

1. meso-2,6-Diaminoheptanedioate transport via proton symport, reversible
   meso-2,6-Diaminoheptanedioate [extracellular space] + H+ [extracellular space] ⇌ meso-2,6-Diaminoheptanedioate [cytosol] + H+ [cytosol]

2. 2-Oxobutanoate transport via proton symport, reversible
   2-Oxobutanoate [extracellular space] + H+ [extracellular space] ⇌ 2-Oxobutanoate [cytosol] + H+ [cytosol]

3. 4-Hydroxybenzoate transport via proton symport
   4-hydroxybenzoate [extracellular space] + H+ [extracellular space] ⇌ 4-hydroxybenzoate [cytosol] + H+ [cytosol]

4. Acetaldehyde Reversible Transport
   acetaldehyde [extracellular space] ⇌ acetaldehyde [cytosol]

5. acgam[c] transport via proton symport
   N-acetyl-D-glucosamine [extracellular space] + H+ [extracellular space] ⇌ N-acetyl-D-glucosamine [cytosol] + H+ [cytosol]

6. Acetate Reversible Transport via Proton Symport
   acetate [extracellular space] + H+ [extracellular space] ⇌ acetate [cytosol] + H+ [cytosol]

7. adenine transport in via proton symport, reversible
   Adenine [extracellular space] + H+ [extracellular space] ⇌ Adenine [cytosol] + H+ [cytosol]

8. Adenosine Transport Cnt3
   Adenosine [extracellular space] + H+ [extracellular space] ⇌ Adenosine [cytosol] + H+ [cytosol]
   Genes: 457395.6.peg.3699

9. Adenosylcobalamin transport via ABC system
   Adenosylcobalamin [extracellular space] + ATP [cytosol] + H2O [cytosol] → Adenosylcobalamin [cytosol] + ADP [cytosol] + H+ [cytosol] + phosphate [cytosol]
   Genes: 457395.6.peg.1835 or (457395.6.peg.1847 and 457395.6.peg.1848) or (457395.6.peg.4073 and 457395.6.peg.4074)

10. L-arabinose transport via proton symport
   L-arabinose [extracellular space] + H+ [extracellular space] ⇌ L-arabinose [cytosol] + H+ [cytosol]
   Genes: 457395.6.peg.1114

11. L-arganine reversible transport via proton symport
   L-argininium(1+) [extracellular space] + H+ [extracellular space] ⇌ L-argininium(1+) [cytosol] + H+ [cytosol]

12. arsenobetaine transport in via ABC system
   Arsenobetaine [extracellular space] + ATP [cytosol] + H2O [cytosol] → ADP [cytosol] + Arsenobetaine [cytosol] + H+ [cytosol] + phosphate [cytosol]
   Genes: (457395.6.peg.2706 and 457395.6.peg.2707 and 457395.6.peg.4290) or (457395.6.peg.4288 and 457395.6.peg.4289 and 457395.6.peg.4290)

13. L-asparagine reversible transport via proton symport
   L-asparagine [extracellular space] + H+ [extracellular space] ⇌ L-asparagine [cytosol] + H+ [cytosol]

14. Biotin transport via ABC system
   ATP [cytosol] + Biotin [extracellular space] + H2O [cytosol] → ADP [cytosol] + Biotin [cytosol] + H+ [cytosol] + phosphate [cytosol]

15. calcium transport via ABC system, EC 3.6.3, 3.6.3.8
   ATP [cytosol] + calcium(2+) [extracellular space] + H2O [cytosol] → ADP [cytosol] + calcium(2+) [cytosol] + H+ [cytosol] + phosphate [cytosol]

16. Cob(1)alamin transport via ABC system, EC 3.6.3.33
   ATP [cytosol] + Cob(I)alamin [extracellular space] + H2O [cytosol] → ADP [cytosol] + Cob(I)alamin [cytosol] + H+ [cytosol] + phosphate [cytosol]
   Genes: 457395.6.peg.1835 and 457395.6.peg.1847 and 457395.6.peg.1848 and 457395.6.peg.4073 and 457395.6.peg.4074 and 457395.6.peg.4077

17. Cob(II)alamin transport via ABC system
   ATP [cytosol] + Cob(II)alamin [extracellular space] + H2O [cytosol] → ADP [cytosol] + Cob(II)alamin [cytosol] + H+ [cytosol] + phosphate [cytosol]
   Genes: 457395.6.peg.1835 or (457395.6.peg.1847 and 457395.6.peg.1848) or (457395.6.peg.4073 and 457395.6.peg.4074)

18. cadmium transport out via ABC system, EC 3.6.3.3, 3.6.3.46
   ATP [cytosol] + Cadmium [cytosol] + H2O [cytosol] → ADP [cytosol] + Cadmium [extracellular space] + H+ [cytosol] + phosphate [cytosol]
   Genes: 457395.6.peg.1788 or 457395.6.peg.1919

19. L-cysteinylglycine transport via ABC system
   ATP [cytosol] + L-cysteinylglycine [extracellular space] + H2O [cytosol] → ADP [cytosol] + L-cysteinylglycine [cytosol] + H+ [cytosol] + phosphate [cytosol]

20. chorismate transport in/out via proton symport
   chorismate [extracellular space] + H+ [extracellular space] ⇌ chorismate [cytosol] + H+ [cytosol]

21. Chitobiose transport via ABC system
   ATP [cytosol] + N,N-diacetylchitobiose [extracellular space] + H2O [cytosol] → ADP [cytosol] + N,N-diacetylchitobiose [cytosol] + H+ [cytosol] + phosphate [cytosol]

22. CO2 Transporter via Diffusion
   CO2 [extracellular space] ⇌ CO2 [cytosol]

23. cobalt transport in/out via permease (no H+)
   Co2+ [cytosol] ⇌ Co2+ [extracellular space]
   Genes: 457395.6.peg.1510

24. chromate transport out via proton antiport
   chromate [cytosol] + H+ [extracellular space] ⇌ chromate [extracellular space] + H+ [cytosol]
   Genes: 457395.6.peg.565 and 457395.6.peg.566

25. cytosine transport in via proton symport
   cytosine [extracellular space] + H+ [extracellular space] → cytosine [cytosol] + H+ [cytosol]

26. Crotono-betaine ABC transport
   ATP [cytosol] + crotonobetaine [extracellular space] + H2O [cytosol] → ADP [cytosol] + crotonobetaine [cytosol] + H+ [cytosol] + phosphate [cytosol]
   Genes: (457395.6.peg.2706 and 457395.6.peg.2707 and 457395.6.peg.4290) or (457395.6.peg.4288 and 457395.6.peg.4289 and 457395.6.peg.4290)

27. L-cysteine reversible transport via proton symport
   L-cysteine [extracellular space] + H+ [extracellular space] ⇌ L-cysteine [cytosol] + H+ [cytosol]

28. Cytidine Transport in via Proton Symport, Reversible
   Cytidine [extracellular space] + H+ [extracellular space] ⇌ Cytidine [cytosol] + H+ [cytosol]
   Genes: 457395.6.peg.3699

29. deoxyadenosine transport in via proton symport reversible
   2-deoxyadenosine [extracellular space] + H+ [extracellular space] ⇌ 2-deoxyadenosine [cytosol] + H+ [cytosol]
   Genes: 457395.6.peg.3699

30. deoxycytidine transport in via proton symport reversible
   Deoxycytidine [extracellular space] + H+ [extracellular space] ⇌ Deoxycytidine [cytosol] + H+ [cytosol]
   Genes: 457395.6.peg.3699

31. Fatty acid (dodecanoate) transport via facilitated irreversible diffusion
   laurate [extracellular space] ⇌ laurate [cytosol]

32. deoxyguanosine transport in via proton symport
   Deoxyguanosine [extracellular space] + H+ [extracellular space] → Deoxyguanosine [cytosol] + H+ [cytosol]
   Genes: 457395.6.peg.3699

33. deoxyinosine transport in via proton symport
   Deoxyinosine [extracellular space] + H+ [extracellular space] → Deoxyinosine [cytosol] + H+ [cytosol]
   Genes: 457395.6.peg.3699

34. Deoxyribose transport via ABC system
   ATP [cytosol] + 2-deoxy-D-ribose [extracellular space] + H2O [cytosol] → ADP [cytosol] + 2-deoxy-D-ribose [cytosol] + H+ [cytosol] + phosphate [cytosol]
   Genes: 457395.6.peg.2987

35. deoxyuridine transport in via proton symport
   Deoxyuridine [extracellular space] + H+ [extracellular space] → Deoxyuridine [cytosol] + H+ [cytosol]
   Genes: 457395.6.peg.3699

36. D-Lactate Transport via Proton Symport
   H+ [extracellular space] + (R)-lactate [extracellular space] ⇌ H+ [cytosol] + (R)-lactate [cytosol]

37. Ethanol Reversible Transport
   ethanol [extracellular space] ⇌ ethanol [cytosol]

38. iron (II) transport via ABC system
   ATP [cytosol] + Fe2+ [extracellular space] + H2O [cytosol] → ADP [cytosol] + Fe2+ [cytosol] + H+ [cytosol] + phosphate [cytosol]
   Genes: 457395.6.peg.2140

39. iron (III) transport via ABC system, EC 3.6.3.30
   ATP [cytosol] + Fe3+ [extracellular space] + H2O [cytosol] → ADP [cytosol] + Fe3+ [cytosol] + H+ [cytosol] + phosphate [cytosol]

40. iron (III) dicitrate transport via ABC system
   ATP [cytosol] + 2 Citrate [extracellular space] + Fe3+ [extracellular space] + H2O [cytosol] → ADP [cytosol] + 2 Citrate [cytosol] + Fe3+ [cytosol] + H+ [cytosol] + phosphate [cytosol]
   Genes: 457395.6.peg.1238

41. Folate transport via ECF transporter
   ATP [cytosol] + Folate [extracellular space] + H2O [cytosol] → ADP [cytosol] + Folate [cytosol] + H+ [cytosol] + phosphate [cytosol]

42. formate transport in via proton symport
   Formate [extracellular space] + H+ [extracellular space] ⇌ Formate [cytosol] + H+ [cytosol]

43. Galactitol transport via PEP:Pyr PTS
   galactitol [extracellular space] + Phosphoenolpyruvate [cytosol] → Galactitol 1-phosphate [cytosol] + pyruvate [cytosol]
   Genes: 457395.6.peg.3302

44. galacturonate transport in via proton symport
   D-Galacturonate [cytosol] + H+ [cytosol] ⇌ D-Galacturonate [extracellular space] + H+ [extracellular space]
   Genes: 457395.6.peg.3304

45. D-Galactose Transport via Proton Symport
   D-Galactose [extracellular space] + 2 H+ [extracellular space] ⇌ D-Galactose [cytosol] + 2 H+ [cytosol]
   Genes: 457395.6.peg.1114

46. gbbtn[c] ABC transport
   ATP [cytosol] + gamma-butyrobetaine [extracellular space] + H2O [cytosol] → ADP [cytosol] + gamma-butyrobetaine [cytosol] + H+ [cytosol] + phosphate [cytosol]
   Genes: (457395.6.peg.2706 and 457395.6.peg.2707 and 457395.6.peg.4290) or (457395.6.peg.4288 and 457395.6.peg.4289 and 457395.6.peg.4290)

47. Glycoaldehydye reversible transport
   glycolaldehyde [extracellular space] ⇌ glycolaldehyde [cytosol]

48. glucuronate transport in via proton symport
   D-glucuronate [extracellular space] + H+ [extracellular space] ⇌ D-glucuronate [cytosol] + H+ [cytosol]
   Genes: 457395.6.peg.3304

49. L-glutamate transport via proton symport, reversible
   L-glutamate(1-) [extracellular space] + H+ [extracellular space] ⇌ L-glutamate(1-) [cytosol] + H+ [cytosol]
   Genes: 457395.6.peg.2496

50. Glycine betaine transport via ABC system
   ATP [cytosol] + glycine betaine [extracellular space] + H2O [cytosol] → ADP [cytosol] + glycine betaine [cytosol] + H+ [cytosol] + phosphate [cytosol]
   Genes: (457395.6.peg.2705 and 457395.6.peg.2706 and 457395.6.peg.2707 and 457395.6.peg.4288 and 457395.6.peg.4290) or (457395.6.peg.4288 and 457395.6.peg.4289 and 457395.6.peg.4290)

51. glycolate transport via proton symport, reversible
   glycolate [extracellular space] + H+ [extracellular space] ⇌ glycolate [cytosol] + H+ [cytosol]

52. Glycine Reversible Transport via Proton Symport
   Glycine [extracellular space] + H+ [extracellular space] ⇌ Glycine [cytosol] + H+ [cytosol]

53. Guanosine Transport in via Proton Symport Reversible
   Guanosine [extracellular space] + H+ [extracellular space] ⇌ Guanosine [cytosol] + H+ [cytosol]
   Genes: 457395.6.peg.3699

54. Transport of Guanine
   Guanine [extracellular space] ⇌ Guanine [cytosol]

55. guanine transport in via proton symport
   Guanine [extracellular space] + H+ [extracellular space] → Guanine [cytosol] + H+ [cytosol]

56. H2O Transport via Diffusion
   H2O [extracellular space] ⇌ H2O [cytosol]

57. h2s transport (diffusion)
   Hydrogen sulfide [extracellular space] ⇌ Hydrogen sulfide [cytosol]

58. hydrogen transport
   Hydrogen [cytosol] ⇌ Hydrogen [extracellular space]

59. Fatty Acid Transport via Diffusion
   Hexadecanoate (n-C16:0) [extracellular space] ⇌ Hexadecanoate (n-C16:0) [cytosol]

60. Heme transport via ABC system, EC 3.6.3.41
   ATP [cytosol] + H2O [cytosol] + Protoheme [extracellular space] → ADP [cytosol] + H+ [cytosol] + Protoheme [cytosol] + phosphate [cytosol]

61. Mercury (Hg+2) ABC transporter
   ATP [cytosol] + H2O [cytosol] + Hg2+ [cytosol] → ADP [cytosol] + H+ [cytosol] + Hg2+ [extracellular space] + phosphate [cytosol]
   Genes: 457395.6.peg.1788 or 457395.6.peg.1919

62. Inosine Transport in via Proton Symport, Reversible
   H+ [extracellular space] + Inosine [extracellular space] ⇌ H+ [cytosol] + Inosine [cytosol]
   Genes: 457395.6.peg.3699

63. Isobutyrate transport via proton symport
   H+ [extracellular space] + Isobutyrate, 2-Methylpropanoate [extracellular space] ⇌ H+ [cytosol] + Isobutyrate, 2-Methylpropanoate [cytosol]

64. Isocaproate transport via proton symport
   H+ [extracellular space] + Isocaproate [extracellular space] ⇌ H+ [cytosol] + Isocaproate [cytosol]

65. Isovalerate transport via proton symport
   H+ [extracellular space] + Isovalerate, 3-Methylbutanoate [extracellular space] ⇌ H+ [cytosol] + Isovalerate, 3-Methylbutanoate [cytosol]

66. L-leucine reversible transport via proton symport
   H+ [extracellular space] + L-leucine [extracellular space] ⇌ H+ [cytosol] + L-leucine [cytosol]

67. L-lysine transport out via proton antiport reversible
   H+ [extracellular space] + L-lysinium(1+) [cytosol] ⇌ H+ [cytosol] + L-lysinium(1+) [extracellular space]
   Genes: 457395.6.peg.562

68. L-Lactate Reversible Transport via Proton Symport
   H+ [extracellular space] + (S)-lactate [extracellular space] ⇌ H+ [cytosol] + (S)-lactate [cytosol]
   Genes: 457395.6.peg.1499

69. mannotriose transport via ABC transporter
   ATP [cytosol] + H2O [cytosol] + mannotriose (beta-1,4) [extracellular space] → ADP [cytosol] + H+ [cytosol] + mannotriose (beta-1,4) [cytosol] + phosphate [cytosol]

70. L-methionine-S-oxide reductase, reversible
   L-Methionine Sulfoxide + Reduced thioredoxin ⇌ H2O + L-methionine + Oxidized thioredoxin  (cytosol)
   Genes: 457395.6.peg.4027

71. manganese transport in via proton symport
   H+ [extracellular space] + Mn2+ [extracellular space] → H+ [cytosol] + Mn2+ [cytosol]
   Genes: 457395.6.peg.1467

72. Nicotinic acid transport by proton symport reversible
   H+ [cytosol] + Nicotinate [cytosol] ⇌ H+ [extracellular space] + Nicotinate [extracellular space]

73. Sodium Proton Antiporter (H:Na Is 1:1)
   H+ [extracellular space] + Sodium [cytosol] ⇌ H+ [cytosol] + Sodium [extracellular space]
   Genes: 457395.6.peg.172 or 457395.6.peg.66 or 457395.6.peg.66

74. Nicotinamide transport by proton symport reversible
   H+ [cytosol] + Nicotinamide [cytosol] ⇌ H+ [extracellular space] + Nicotinamide [extracellular space]

75. Transport of Ammonium ion
   Ammonium [extracellular space] ⇌ Ammonium [cytosol]

76. O2 Transport (Diffusion)
   O2 [extracellular space] ⇌ O2 [cytosol]

77. Fatty Acid Transport via Diffusion
   octadecanoate (n-C18:0) [extracellular space] ⇌ octadecanoate (n-C18:0) [cytosol]

78. Fatty Acid Transport via Diffusion
   octadecenoate (n-C18:1) [extracellular space] ⇌ octadecenoate (n-C18:1) [cytosol]

79. orntithine reversible transport in via proton symport
   H+ [extracellular space] + Ornithine [extracellular space] ⇌ H+ [cytosol] + Ornithine [cytosol]

80. Lead (Pb+2) ABC transporter
   ATP [cytosol] + H2O [cytosol] + Lead [cytosol] → ADP [cytosol] + H+ [cytosol] + Lead [extracellular space] + phosphate [cytosol]
   Genes: 457395.6.peg.1788 or 457395.6.peg.1919

81. phosphate transport via ABC system, EC 3.6.3.27
   ATP [cytosol] + H2O [cytosol] + phosphate [extracellular space] → ADP [cytosol] + H+ [cytosol] + 2 phosphate [cytosol]
   Genes: 457395.6.peg.212 and 457395.6.peg.213 and 457395.6.peg.214 and 457395.6.peg.216

82. Transport of Orthophosphate
   H+ [extracellular space] + phosphate [extracellular space] ⇌ H+ [cytosol] + phosphate [cytosol]
   Genes: 457395.6.peg.1504 or 457395.6.peg.3273

83. PIt7ir
   3 Sodium [extracellular space] + phosphate [extracellular space] → 3 Sodium [cytosol] + phosphate [cytosol]
   Genes: 457395.6.peg.3213 and 457395.6.peg.3214

84. Propionate transport via proton symport reversible
   H+ [cytosol] + propionate [cytosol] ⇌ H+ [extracellular space] + propionate [extracellular space]

85. Diphosphate export via proton symport
   H+ [cytosol] + Diphosphate [cytosol] → H+ [extracellular space] + Diphosphate [extracellular space]
   Genes: 457395.6.peg.1504 or 457395.6.peg.3273

86. L-proline transport via ABC system
   ATP [cytosol] + H2O [cytosol] + L-proline [extracellular space] → ADP [cytosol] + H+ [cytosol] + phosphate [cytosol] + L-proline [cytosol]
   Genes: 457395.6.peg.2705

87. Putrescine-ABC transport, EC 3.6.3.31
   ATP [cytosol] + H2O [cytosol] + Putrescine [extracellular space] → ADP [cytosol] + H+ [cytosol] + phosphate [cytosol] + Putrescine [cytosol]
   Genes: 457395.6.peg.2546 and 457395.6.peg.2547 and 457395.6.peg.2548 and 457395.6.peg.2549

88. Transport of Pyridoxamine via Diffusion
   Pyridoxamine [extracellular space] ⇌ Pyridoxamine [cytosol]
   Genes: 457395.6.peg.957

89. Transport of Pyridoxine via Diffusion
   Pyridoxine [extracellular space] ⇌ Pyridoxine [cytosol]
   Genes: 457395.6.peg.957

90. Transport of Pyridoxal
   Pyridoxal [extracellular space] ⇌ Pyridoxal [cytosol]
   Genes: 457395.6.peg.957

91. L-rhamnose transport via proton symport
   H+ [extracellular space] + L-Rhamnose [extracellular space] ⇌ H+ [cytosol] + L-Rhamnose [cytosol]
   Genes: 457395.6.peg.1359 or 457395.6.peg.2986

92. L-serine reversible transport via proton symport
   H+ [extracellular space] + L-serine [extracellular space] ⇌ H+ [cytosol] + L-serine [cytosol]

93. Siroheme transport via ABC system
   ATP [cytosol] + H2O [cytosol] + Siroheme [extracellular space] → ADP [cytosol] + H+ [cytosol] + phosphate [cytosol] + Siroheme [cytosol]

94. sulfate transport in via proton symport
   H+ [extracellular space] + sulfate [extracellular space] ⇌ H+ [cytosol] + sulfate [cytosol]
   Genes: 457395.6.peg.4291 or 457395.6.peg.4585 or 457395.6.peg.728

95. spermidine transport via ABC system, EC 3.6.3.31
   ATP [cytosol] + H2O [cytosol] + Spermidine [extracellular space] → ADP [cytosol] + H+ [cytosol] + phosphate [cytosol] + Spermidine [cytosol]
   Genes: 457395.6.peg.2546 and 457395.6.peg.2547 and 457395.6.peg.2548 and 457395.6.peg.2549

96. stachyose transport via ABC system (import)
   ATP [cytosol] + H2O [cytosol] + Stachyose [extracellular space] → ADP [cytosol] + H+ [cytosol] + phosphate [cytosol] + Stachyose [cytosol]

97. succinate transport via proton symport
   H+ [extracellular space] + Succinate [extracellular space] ⇌ H+ [cytosol] + Succinate [cytosol]

98. Thymidine Transport in via Proton Symport Reversible
   H+ [extracellular space] + Thymidine [extracellular space] ⇌ H+ [cytosol] + Thymidine [cytosol]
   Genes: 457395.6.peg.3699

99. L-threonine reversible transport via proton symport
   H+ [extracellular space] + L-threonine [extracellular space] ⇌ H+ [cytosol] + L-threonine [cytosol]

100. Tetradecanoate (Transport)
   tetradecanoate (n-C14:0) [extracellular space] ⇌ tetradecanoate (n-C14:0) [cytosol]

101. uracil transport in via proton symport
   H+ [extracellular space] + uracil [extracellular space] → H+ [cytosol] + uracil [cytosol]

102. Urea Transport via Facilitate Diffusion
   Urea [extracellular space] ⇌ Urea [cytosol]
   Genes: 457395.6.peg.2442

103. Uridine Transport in via Proton Symport Reversible
   H+ [extracellular space] + Uridine [extracellular space] ⇌ H+ [cytosol] + Uridine [cytosol]
   Genes: 457395.6.peg.3699

104. L-valine reversible transport via proton symport
   H+ [extracellular space] + L-valine [extracellular space] ⇌ H+ [cytosol] + L-valine [cytosol]

105. xanthine transport in via proton symport
   H+ [extracellular space] + Xanthine [extracellular space] → H+ [cytosol] + Xanthine [cytosol]
   Genes: 457395.6.peg.1741

106. D-Xylose Reversible Transport
   aldehydo-D-xylose [extracellular space] ⇌ aldehydo-D-xylose [cytosol]
   Genes: 457395.6.peg.1114 or 457395.6.peg.353

107. zinc transport via ABC system, EC 3.6.3.5
   ATP [cytosol] + H2O [cytosol] + Zinc [extracellular space] → ADP [cytosol] + H+ [cytosol] + phosphate [cytosol] + Zinc [cytosol]
   Genes: 457395.6.peg.3883 and 457395.6.peg.777 and 457395.6.peg.778

108. Major Facilitator (Mfs) Tcdb:2.A.18.6.3
   L-glutamate(1-) [extracellular space] + Sodium [extracellular space] → L-glutamate(1-) [cytosol] + Sodium [cytosol]
   Genes: 457395.6.peg.1750 or 457395.6.peg.2496

109. Major Facilitator(MFS) TCDB:2.A.1.14.6
   Chloride [extracellular space] ⇌ Chloride [cytosol]
   Genes: 457395.6.peg.522

110. Copper transport via ABC system, EC 3.6.3.4
   ATP [cytosol] + Cu2+ [extracellular space] + H2O [cytosol] → ADP [cytosol] + Cu2+ [cytosol] + H+ [cytosol] + phosphate [cytosol]
   Genes: 457395.6.peg.1788 or 457395.6.peg.1919

111. Copper export via ATPase, EC 3.6.3, 3.6.3.4
   ATP [cytosol] + Cu2+ [cytosol] + H2O [cytosol] → ADP [cytosol] + Cu2+ [extracellular space] + H+ [cytosol] + phosphate [cytosol]
   Genes: 457395.6.peg.1788 or 457395.6.peg.1919

112. H+/K+ Gastric/Non-Gastric P-ATPase And ABC ATPase, EC 3.6.3.10, 3.6.3.12
   ATP [cytosol] + H2O [cytosol] + potassium [extracellular space] → ADP [cytosol] + H+ [extracellular space] + potassium [cytosol] + phosphate [cytosol]
   Genes: 457395.6.peg.2710 and 457395.6.peg.2711 and 457395.6.peg.2712

113. potassium transport via uniport reversible (facilitated diffusion)
   potassium [extracellular space] ⇌ potassium [cytosol]
   Genes: 457395.6.peg.2783 or 457395.6.peg.3760

114. potassium proton antiporter irreversible
   H+ [extracellular space] + potassium [cytosol] → H+ [cytosol] + potassium [extracellular space]
   Genes: (457395.6.peg.2252 and 457395.6.peg.2253) or (457395.6.peg.3354 and 457395.6.peg.3355) or 457395.6.peg.4516

115. magnesium transport via ABC system, EC 3.6.3.2
   ATP [cytosol] + H2O [cytosol] + magnesium [extracellular space] → ADP [cytosol] + H+ [cytosol] + magnesium [cytosol] + phosphate [cytosol]

116. magnesium transport in/out via permease (no H+)
   magnesium [cytosol] ⇌ magnesium [extracellular space]
   Genes: 457395.6.peg.1510 or 457395.6.peg.3839

117. D-ribose transport out via ABC system
   ATP [cytosol] + H2O [cytosol] + D-ribose [cytosol] → ADP [cytosol] + H+ [cytosol] + phosphate [cytosol] + D-ribose [extracellular space]
   Genes: 457395.6.peg.2987

118. D-ribose transport via ABC system, EC 3.6.3.17
   ATP [cytosol] + H2O [cytosol] + D-ribose [extracellular space] → ADP [cytosol] + H+ [cytosol] + phosphate [cytosol] + D-ribose [cytosol]
   Genes: 457395.6.peg.2987

Subsystem: Transport, extracellular